SRR9205980.asm1 (Gibbons-Lab/2021_microbiome_course_data): Cofactor and Prosthetic Group Biosynthesis
Organism: an organism or community that the file does not name
91 reactions and 77 genes.
The model file names no subsystems; reactions are grouped by the subsystem or pathway that their identifiers have in BiGG, VMH, KEGG or MetaCyc, so a group may be only a fragment of its pathway.

1. 4-aminobenzoate synthase, EC 4.1.3.38
   4-amino-4-deoxychorismate → 4-Aminobenzoate + H+ + Pyruvate  (cytosol)
   Genes: k141_43_219 or k141_63_283

2. Dihydropteroate synthase, EC 2.5.1.15
   4-Aminobenzoate + 6-hydroxymethyl-dihydropterin pyrophosphate → Dihydropteroate + Diphosphate  (cytosol)
   Genes: k141_37_204

3. Dihydrofolate synthase, EC 6.3.2.12, 6.3.2.17
   ATP + Dihydropteroate + L-Glutamate → ADP + 7,8-Dihydrofolate + H+ + Phosphate  (cytosol)
   Genes: k141_48_47

4. Dihydrofolate reductase, EC 1.5.1.3
   7,8-Dihydrofolate + H+ + NADPH ⇌ NADP+ + 5,6,7,8-Tetrahydrofolate  (cytosol)
   Genes: k141_1_100 or k141_1_101 or k141_37_204 or k141_47_57

5. 1-deoxy-D-xylulose 5-phosphate synthase, EC 2.2.1.7
   Glyceraldehyde 3-phosphate + H+ + Pyruvate → CO2 + 1-deoxy-D-xylulose 5-phosphate  (cytosol)
   Genes: k141_48_159

6. 1-deoxy-D-xylulose reductoisomerase, EC 1.1.1.267
   1-deoxy-D-xylulose 5-phosphate + H+ + NADPH → 2-C-methyl-D-erythritol 4-phosphate + NADP+  (cytosol)
   Genes: k141_37_190

7. 2-C-methyl-D-erythritol 4-phosphate cytidylyltransferase, EC 2.7.7.60
   2-C-methyl-D-erythritol 4-phosphate + CTP + H+ → 4-(cytidine 5'-diphospho)-2-C-methyl-D-erythritol + Diphosphate  (cytosol)
   Genes: k141_31_101

8. 4-(cytidine 5'-diphospho)-2-C-methyl-D-erythritol kinase, EC 2.7.1.148
   4-(cytidine 5'-diphospho)-2-C-methyl-D-erythritol + ATP → 2-phospho-4-(cytidine 5'-diphospho)-2-C-methyl-D-erythritol + ADP + H+  (cytosol)
   Genes: k141_31_118

9. 2-C-methyl-D-erythritol 2,4-cyclodiphosphate synthase, EC 4.6.1.12
   2-phospho-4-(cytidine 5'-diphospho)-2-C-methyl-D-erythritol → 2-C-methyl-D-erythritol 2,4-cyclodiphosphate + CMP  (cytosol)
   Genes: k141_63_234

10. 2C-methyl-D-erythritol 2,4 cyclodiphosphate dehydratase
   2-C-methyl-D-erythritol 2,4-cyclodiphosphate + NADH → 1-hydroxy-2-methyl-2-(E)-butenyl 4-diphosphate + H2O + NAD+  (cytosol)
   Genes: k141_48_126

11. 1-hydroxy-2-methyl-2-(E)-butenyl 4-diphosphate reductase (dmpp), EC 1.17.1.2
   1-hydroxy-2-methyl-2-(E)-butenyl 4-diphosphate + H+ + NADH → Dimethylallyl diphosphate + H2O + NAD+  (cytosol)
   Genes: k141_48_345 or k141_48_42

12. Dimethylallyltranstransferase, EC 2.5.1.1
   Dimethylallyl diphosphate + Isopentenyl diphosphate → Geranyl diphosphate + Diphosphate  (cytosol)
   Genes: k141_43_9 or k141_48_117

13. Geranyltranstransferase, EC 2.5.1.10
   Geranyl diphosphate + Isopentenyl diphosphate → Farnesyl diphosphate + Diphosphate  (cytosol)
   Genes: k141_24_15 or k141_43_9 or k141_48_117

14. Octaprenyl pyrophosphate synthase, EC 2.5.1.90
   Farnesyl diphosphate + 5 Isopentenyl diphosphate → All-trans-Octaprenyl diphosphate + 5 Diphosphate  (cytosol)
   Genes: k141_43_9

15. 1,4-dihydroxy-2-naphthoate octaprenyltransferase, EC 2.5.1.74
   1,4-Dihydroxy-2-naphthoate + H+ + All-trans-Octaprenyl diphosphate → 2-Demethylmenaquinol 8 + CO2 + Diphosphate  (cytosol)
   Genes: k141_58_185 and k141_63_71

16. S-adenosylmethione:2-demthylmenaquinole methyltransferase (menaquinone 8), EC 2.1.1.163
   2-Demethylmenaquinol 8 + S-Adenosyl-L-methionine → S-Adenosyl-L-homocysteine + H+ + Menaquinol 8  (cytosol)
   Genes: k141_58_88

17. Hydroxybenzoate octaprenyltransferase, EC 2.5.1.39
   4-Hydroxybenzoate + All-trans-Octaprenyl diphosphate → 3-Octaprenyl-4-hydroxybenzoate + Diphosphate  (cytosol)
   Genes: k141_63_71

18. Octaprenyl-hydroxybenzoate decarboxylase, EC 4.1.1.98
   3-Octaprenyl-4-hydroxybenzoate + H+ → 2-Octaprenylphenol + CO2  (cytosol)
   Genes: k141_31_60 or k141_58_185

19. 2-Octaprenylphenol hydroxylase
   2-Octaprenylphenol + 0.5 O2 → 2-Octaprenyl-6-hydroxyphenol  (cytosol)

20. Undecaprenyl diphosphate synthase, EC 2.5.1.31
   Farnesyl diphosphate + 8 Isopentenyl diphosphate + H+ → 8 Diphosphate + Undecaprenyl diphosphate  (cytosol)
   Genes: k141_24_15 or (k141_24_15 and k141_43_9)

21. 1-hydroxy-2-methyl-2-(E)-butenyl 4-diphosphate reductase (ipdp), EC 1.17.1.2
   1-hydroxy-2-methyl-2-(E)-butenyl 4-diphosphate + H+ + NADH → H2O + Isopentenyl diphosphate + NAD+  (cytosol)
   Genes: k141_48_345 or k141_48_42

22. Pyridoxine 5'-phosphate synthase
   1-deoxy-D-xylulose 5-phosphate + NAD+ + O-Phospho-4-hydroxy-L-threonine → CO2 + 2 H2O + H+ + NADH + Pyridoxine 5'-phosphate + Phosphate  (cytosol)
   Genes: k141_24_17 or k141_48_332

23. Pyridoxine 5'-phosphate oxidase (anaerboic
   NAD+ + Pyridoxine 5'-phosphate → H+ + NADH + Pyridoxal 5'-phosphate  (cytosol)

24. D-alanine transaminase
   D-Alanine + Pyridoxal 5'-phosphate → Pyridoxamine 5'-phosphate + Pyruvate  (cytosol)
   Genes: k141_47_58

25. Alanine transaminase
   L-Alanine + Pyridoxal 5'-phosphate → Pyridoxamine 5'-phosphate + Pyruvate  (cytosol)
   Genes: k141_47_58

26. Thiazole phosphate synthesis
   ATP + L-Cysteine + 1-deoxy-D-xylulose 5-phosphate + L-Tyrosine → 4-Hydroxy-benzyl alcohol + 4-Methyl-5-(2-phosphoethyl)-thiazole + L-Alanine + AMP + CO2 + H2O + H+ + Diphosphate  (cytosol)

27. Thiamine-phosphate diphosphorylase, EC 2.5.1.3
   2-Methyl-4-amino-5-hydroxymethylpyrimidine diphosphate + 4-Methyl-5-(2-phosphoethyl)-thiazole + H+ → Diphosphate + Thiamin monophosphate  (cytosol)

28. Thiamine-phosphate kinase, EC 2.7.4.16
   ATP + Thiamin monophosphate → ADP + Thiamine diphosphate  (cytosol)
   Genes: k141_13_7 or k141_25_55 or k141_48_352

29. Thiamin pyrophosphatase, EC 3.6.1.-, 3.6.1.15
   H2O + Thiamine diphosphate → H+ + Phosphate + Thiamin monophosphate  (cytosol)
   Genes: k141_43_204

30. S-adenosylmethione:2-demethylmenaquinone methyltransferase
   2-Demethylmenaquinone 8 + S-Adenosyl-L-methionine → S-Adenosyl-L-homocysteine + H+ + Menaquinone 8  (cytosol)
   Genes: k141_58_88

31. L-aspartate oxidase
   L-Aspartate + Menaquinone 8 → H+ + Iminoaspartate + Menaquinol 8  (cytosol)
   Genes: k141_48_375

32. Quinolinate synthase, EC 2.5.1.72
   Dihydroxyacetone phosphate + Iminoaspartate → 2 H2O + Phosphate + Quinolinate  (cytosol)
   Genes: k141_43_216

33. Nicotinate-nucleotide diphosphorylase (carboxylating), EC 2.4.2.19
   2 H+ + 5-Phospho-alpha-D-ribose 1-diphosphate + Quinolinate → CO2 + Nicotinate D-ribonucleotide + Diphosphate  (cytosol)
   Genes: k141_15_9

34. Aspartate 1-decarboxylase, EC 4.1.1.11, 4.1.1.15
   L-Aspartate + H+ → Beta-Alanine + CO2  (cytosol)
   Genes: k141_31_93 or k141_37_114

35. Pantothenate synthase, EC 6.3.2.1
   Beta-Alanine + ATP + (R)-Pantoate → AMP + H+ + (R)-Pantothenate + Diphosphate  (cytosol)
   Genes: k141_31_94

36. Pantothenate kinase, EC 2.7.1.33
   ATP + (R)-Pantothenate → D-4'-Phosphopantothenate + ADP + H+  (cytosol)
   Genes: k141_31_47

37. Phosphopantothenate-cysteine ligase, EC 6.3.2.5
   D-4'-Phosphopantothenate + CTP + L-Cysteine → N-((R)-4-Phosphopantothenoyl)-L-cysteine + CMP + H+ + Diphosphate  (cytosol)
   Genes: k141_48_393

38. Phosphopantothenoylcysteine decarboxylase, EC 4.1.1.36
   N-((R)-4-Phosphopantothenoyl)-L-cysteine + H+ → CO2 + Pantetheine 4'-phosphate  (cytosol)
   Genes: k141_48_393

39. Pantetheine-phosphate adenylyltransferase, EC 2.7.7.3
   ATP + H+ + Pantetheine 4'-phosphate → Dephospho-CoA + Diphosphate  (cytosol)
   Genes: k141_57_109

40. Dephospho-CoA kinase, EC 2.7.1.24
   ATP + Dephospho-CoA → ADP + CoA + H+  (cytosol)
   Genes: k141_37_205

41. L-aspartate oxidase
   L-Aspartate + Ubiquinone-8 → H+ + Iminoaspartate + Ubiquinol-8  (cytosol)
   Genes: k141_48_375

42. L-aspartate oxidase, EC 1.5.99
   L-Aspartate + Fumarate → H+ + Iminoaspartate + Succinate  (cytosol)
   Genes: k141_48_375

43. L-aspartate oxidase, EC 1.4.3.16
   L-Aspartate + O2 → Hydrogen peroxide + H+ + Iminoaspartate  (cytosol)
   Genes: k141_48_375

44. Chorismate pyruvate lyase, EC 4.1.3.40
   Chorismate → 4-Hydroxybenzoate + Pyruvate  (cytosol)

45. 3,4-Dihydroxy-2-butanone-4-phosphate synthase, EC 4.1.99.12
   D-Ribulose 5-phosphate → 3,4-dihydroxy-2-butanone 4-phosphate + Formate  (cytosol)
   Genes: k141_63_145

46. Riboflavin synthase, EC 2.5.1.78, 2.5.1.9
   4-(1-D-Ribitylamino)-5-aminouracil + 3,4-dihydroxy-2-butanone 4-phosphate → 6,7-Dimethyl-8-(1-D-ribityl)lumazine + 2 H2O + Phosphate  (cytosol)
   Genes: k141_31_133 or k141_48_307 or (k141_31_133 and k141_48_307)

47. Riboflavin synthase, EC 2.5.1.9
   2 6,7-Dimethyl-8-(1-D-ribityl)lumazine → 4-(1-D-Ribitylamino)-5-aminouracil + Riboflavin C17H20N4O6  (cytosol)
   Genes: k141_31_133 or k141_48_307 or (k141_31_133 and k141_48_307)

48. Riboflavin kinase, EC 2.7.1.26
   ATP + Riboflavin C17H20N4O6 → ADP + FMN C17H19N4O9P + H+  (cytosol)
   Genes: k141_31_90 or k141_63_28

49. FMN adenylyltransferase, EC 2.7.7.2
   ATP + FMN C17H19N4O9P + H+ → FAD + Diphosphate  (cytosol)
   Genes: k141_31_90 or k141_63_28

50. FMN reductase, EC 1.5.1.-, 1.5.1.36, 1.5.1.39, 1.5.1.41, 1.5.1.42
   FMN C17H19N4O9P + H+ + NADH → Reduced FMN + NAD+  (cytosol)
   Genes: k141_58_83

51. FMN reductase, EC 1.5.1.-, 1.5.1.38, 1.5.1.39
   FMN C17H19N4O9P + H+ + NADPH → Reduced FMN + NADP+  (cytosol)
   Genes: k141_58_83 or k141_63_112

52. Erythrose 4-phosphate dehydrogenase, EC 1.2.1.72
   D-Erythrose 4-phosphate + H2O + NAD+ ⇌ 4-Phospho-D-erythronate + 2 H+ + NADH  (cytosol)
   Genes: k141_57_29

53. Erythronate 4-phosphate (4per) dehydrogenase, EC 1.1.1.290
   4-Phospho-D-erythronate + NAD+ ⇌ H+ + NADH + 2-Oxo-3-hydroxy-4-phosphobutanoate  (cytosol)
   Genes: k141_1_149 or k141_63_117

54. O-Phospho-4-hydroxy-L-threonine:2-oxoglutarate aminotransferase, EC 2.6.1.52
   L-Glutamate + 2-Oxo-3-hydroxy-4-phosphobutanoate ⇌ 2-Oxoglutarate + O-Phospho-4-hydroxy-L-threonine  (cytosol)
   Genes: k141_63_160

55. 2-succinyl-5-enolpyruvyl-6-hydroxy-3-cyclohexene-1-carboxylate synthase, EC 2.2.1.9
   2-Oxoglutarate + H+ + Isochorismate → 2-succinyl-5-enolpyruvyl-6-hydroxy-3-cyclohexene-1-carboxylate + CO2  (cytosol)

56. 2-succinyl-6-hydroxy-2,4-cyclohexadiene 1-carboxylate synthase, EC 4.2.99.20
   2-succinyl-5-enolpyruvyl-6-hydroxy-3-cyclohexene-1-carboxylate → 2-Succinyl-6-hydroxy-2,4-cyclohexadiene-1-carboxylate + Pyruvate  (cytosol)
   Genes: k141_24_6

57. O-succinylbenzoate-CoA synthase, EC 4.2.1.113
   2-Succinyl-6-hydroxy-2,4-cyclohexadiene-1-carboxylate → H2O + O-Succinylbenzoate  (cytosol)

58. O-succinylbenzoate-CoA ligase, EC 6.2.1.26
   ATP + CoA + O-Succinylbenzoate → AMP + Diphosphate + O-Succinylbenzoyl-CoA  (cytosol)
   Genes: k141_63_73

59. Naphthoate synthase, EC 4.1.3.36
   O-Succinylbenzoyl-CoA → CoA + 1,4-Dihydroxy-2-naphthoate  (cytosol)

60. 4-Hydroxy-L-threonine synthase, EC 4.2.3.1
   H2O + O-Phospho-4-hydroxy-L-threonine → 4-Hydroxy-L-threonine + Phosphate  (cytosol)
   Genes: k141_28_29

61. GDP diphosphokinase, EC 2.7.6.5
   ATP + GDP → AMP + H+ + Guanosine 3',5'-bis(diphosphate)  (cytosol)
   Genes: k141_58_141 or k141_63_196

62. Guanosine-3',5'-bis(diphosphate) 3'-diphosphatase, EC 3.1.7.2
   H2O + Guanosine 3',5'-bis(diphosphate) → GDP + Diphosphate  (cytosol)
   Genes: k141_63_196 or k141_63_63

63. Glutathione oxidoreductase, EC 1.8.1.7
   Oxidized glutathione + H+ + NADPH ⇌ 2 Reduced glutathione + NADP+  (cytosol)
   Genes: k141_31_37

64. Glutathione hydralase (periplasmic), EC 3.4.19.13
   Reduced glutathione + H2O → Cys Gly + L-Glutamate  (periplasm)

65. GTP cyclohydrolase I, EC 3.5.4.16
   GTP + H2O → 2-Amino-4-hydroxy-6-(erythro-1,2,3-trihydroxypropyl)dihydropteridine triphosphate + Formate + H+  (cytosol)
   Genes: k141_43_205

66. Dihydroneopterin triphosphate pyrophosphatase, EC 3.6.1.67
   2-Amino-4-hydroxy-6-(erythro-1,2,3-trihydroxypropyl)dihydropteridine triphosphate + H2O → Dihydroneopterin monophosphate + H+ + Diphosphate  (cytosol)
   Genes: k141_1_181 or k141_25_20 or k141_48_93

67. Dihydroneopterin monophosphate dephosphorylase, EC 3.6.1.-
   Dihydroneopterin monophosphate + H2O → Dihydroneopterin + Phosphate  (cytosol)
   Genes: k141_18_29 or k141_1_181 or k141_25_20 or k141_48_93

68. Dihydroneopterin aldolase reversible, EC 4.1.2.25
   Dihydroneopterin ⇌ 6-hydroxymethyl dihydropterin + Glycolaldehyde  (cytosol)
   Genes: k141_51_1

69. 6-hydroxymethyl-dihydropterin pyrophosphokinase, EC 2.7.6.3
   6-hydroxymethyl dihydropterin + ATP → 6-hydroxymethyl-dihydropterin pyrophosphate + AMP + H+  (cytosol)
   Genes: k141_43_277

70. GTP cyclohydrolase II (25drapp), EC 3.5.4.25
   GTP + 3 H2O → 2,5-Diamino-6-(ribosylamino)-4-(3H)-pyrimidinone 5'-phosphate + Formate + 2 H+ + Diphosphate  (cytosol)
   Genes: k141_63_145

71. Diaminohydroxyphosphoribosylaminopryrimidine deaminase (25drapp), EC 3.5.4.26
   2,5-Diamino-6-(ribosylamino)-4-(3H)-pyrimidinone 5'-phosphate + H2O + H+ → 5-Amino-6-(5'-phosphoribosylamino)uracil + Ammonium  (cytosol)

72. 5-amino-6-(5-phosphoribosylamino)uracil reductase, EC 1.1.1.193
   5-Amino-6-(5'-phosphoribosylamino)uracil + H+ + NADPH → 5-Amino-6-(5'-phosphoribitylamino)uracil + NADP+  (cytosol)
   Genes: k141_44_35

73. Pyrimidine phosphatase, EC 3.1.3.-, 3.1.3.104
   5-Amino-6-(5'-phosphoribitylamino)uracil + H2O → 4-(1-D-Ribitylamino)-5-aminouracil + Phosphate  (cytosol)
   Genes: k141_31_133 and k141_48_307

74. GTP diphosphokinase, EC 2.7.6.5
   ATP + GTP → AMP + Guanosine 3'-diphosphate 5'-triphosphate + H+  (cytosol)
   Genes: k141_58_141 or k141_63_196

75. Guanosine 3'-diphosphate 5'-triphosphate 3'-diphosphatase, EC 3.1.7.2
   Guanosine 3'-diphosphate 5'-triphosphate + H2O → GTP + Diphosphate  (cytosol)
   Genes: k141_63_196 or k141_63_63

76. Isochorismate synthase, EC 5.4.4.2
   Chorismate ⇌ Isochorismate  (cytosol)

77. L threonine kinase, EC 2.7.1.177
   ATP + L-Threonine → ADP + H+ + L-Threonine O-3-phosphate  (cytosol)
   Genes: k141_63_218

78. 3-methyl-2-oxobutanoate hydroxymethyltransferase, EC 2.1.2.11
   3-Methyl-2-oxobutanoate + H2O + 5,10-Methylenetetrahydrofolate → 2-Dehydropantoate + 5,6,7,8-Tetrahydrofolate  (cytosol)
   Genes: k141_18_16

79. 2-dehydropantoate 2-reductase, EC 1.1.1.169
   2-Dehydropantoate + H+ + NADPH → NADP+ + (R)-Pantoate  (cytosol)
   Genes: k141_28_34

80. NAD diphosphatase, EC 3.6.1.22, 3.6.1.9
   H2O + NAD+ → AMP + 2 H+ + NMN  (cytosol)
   Genes: k141_37_160 or k141_38_3

81. Nicotinamide-nucleotide adenylyltransferase, EC 2.7.7.1, 2.7.7.18
   ATP + H+ + NMN → NAD+ + Diphosphate  (cytosol)
   Genes: k141_63_163

82. Nicotinamide-nucleotide amidase, EC 3.5.1.42
   H2O + NMN → Ammonium + Nicotinate D-ribonucleotide  (cytosol)
   Genes: k141_1_151

83. NAD kinase, EC 2.7.1.23
   ATP + NAD+ → ADP + H+ + NADP+  (cytosol)
   Genes: k141_24_16

84. NAD nucleosidase, EC 3.2.2.5, 3.2.2.6, 3.5.1.-
   H2O + NAD+ → ADPribose + H+ + Nicotinamide  (cytosol)

85. NAD synthase (nh3), EC 6.3.1.5, 6.3.5.1
   ATP + Deamino-NAD+ + Ammonium → AMP + H+ + NAD+ + Diphosphate  (cytosol)
   Genes: k141_25_44 or k141_31_3

86. Ribosylnicotinamide kinase, EC 2.7.1.22
   ATP + N Ribosylnicotinamide → ADP + H+ + NMN  (cytosol)

87. 4-amino-2-methyl-5-phosphomethylpyrimidine synthetase
   5-amino-1-(5-phospho-D-ribosyl)imidazole + H2O + NAD+ → 4-Amino-2-methyl-5-phosphomethylpyrimidine + 2 Formate + 3 H+ + NADH  (cytosol)

88. Phosphomethylpyrimidine kinase, EC 2.7.4.7
   4-Amino-2-methyl-5-phosphomethylpyrimidine + ATP → 2-Methyl-4-amino-5-hydroxymethylpyrimidine diphosphate + ADP  (cytosol)

89. Glutamyl-tRNA reductase, EC 1.2.1.70
   L-Glutamyl-tRNA(Glu) + H+ + NADPH → L-Glutamate 1-semialdehyde + NADP+ + TRNA (Glu)  (cytosol)

90. GSEALD
   L-Glutamate 1-semialdehyde + H2O + NADP+ → L-Glutamate + 2 H+ + NADPH  (cytosol)

91. Glutamyl-tRNA synthetase, EC 6.1.1.17, 6.1.1.24
   ATP + L-Glutamate + TRNA (Glu) → AMP + L-Glutamyl-tRNA(Glu) + Diphosphate  (cytosol)
   Genes: k141_18_19 or k141_31_222